AGORA2 Salmonella enterica subsp enterica serovar Enteritidis str CDC 2010K 1725: Vitamin B2 metabolism
Organism: Salmonella enterica subsp enterica serovar Enteritidis str CDC 2010K 1725
13 reactions and 13 genes.

1. 3,4-Dihydroxy-2-butanone-4-phosphate synthase (DB4PS), EC 4.1.99.12
   D-ribulose 5-phosphate(2-) => 3,4-dihydroxy-2-butanone 4-phosphate + Formate + proton  (cytosol)
   Genes: 886726.3.4226_6.peg
   MetaNetX MNXR26412

2. riboflavin synthase (RBFSa), EC 2.5.1.9
   4-(1-D-Ribitylamino)-5-aminouracil + 3,4-dihydroxy-2-butanone 4-phosphate => 6,7-Dimethyl-8-(1-D-ribityl)lumazine + 2 Water + hydrogenphosphate  (cytosol)
   Genes: 886726.3.1161_8.peg
   MetaNetX MNXR82301

3. riboflavin synthase (RBFSb), EC 2.5.1.9
   2 6,7-Dimethyl-8-(1-D-ribityl)lumazine => 4-(1-D-Ribitylamino)-5-aminouracil + Riboflavin  (cytosol)
   Genes: 886726.3.2530_10.peg
   MetaNetX MNXR84099

4. Riboflavin Kinase (RBFK), EC 2.7.1.26
   ATP + Riboflavin => ADP + FMN + proton  (cytosol)
   Genes: 886726.3.1568_19_17.peg
   KEGG R00549; MetaNetX MNXR103429

5. FMN Adenylyltransferase (FMNAT), EC 2.7.7.2
   ATP + FMN + proton => Flavin adenine dinucleotide oxidized + Diphosphate  (cytosol)
   Genes: 886726.3.1568_19_17.peg
   Rhea 17240; KEGG R00161; MetaNetX MNXR95501

6. diaminohydroxyphosphoribosylaminopryrimidine deaminase (25drapp) (DHPPDA2), EC 3.5.4.26
   2,5-Diamino-6-(ribosylamino)-4-(3H)-pyrimidinone 5-phosphate + Water + proton => 5-Amino-6-(5-phosphoribosylamino)uracil + Ammonium  (cytosol)
   Genes: 886726.3.1160_2_5.peg

7. 5-amino-6-(5-phosphoribosylamino)uracil reductase (APRAUR), EC 1.1.1.193
   5-Amino-6-(5-phosphoribosylamino)uracil + proton + Nicotinamide adenine dinucleotide phosphate - reduced => 5-Amino-6-(5-phosphoribitylamino)uracil + Nicotinamide adenine dinucleotide phosphate  (cytosol)
   Genes: 886726.3.1160_2_5.peg
   MetaNetX MNXR745

8. pyrimidine phosphatase (PMDPHT), EC 3.1.3.-
   5-Amino-6-(5-phosphoribitylamino)uracil + Water => 4-(1-D-Ribitylamino)-5-aminouracil + hydrogenphosphate  (cytosol)
   MetaNetX MNXR4352

9. Ferroxidase (FERO), EC 1.16.3.1
   4 Fe2+ + 4 proton + O2 => 4 Fe3+ + 2 Water  (cytosol)
   Genes: SEEE1725_RS26130
   MetaNetX MNXR2250

10. GTP cyclohydrolase II (GTPCII), EC 3.5.4.25
   GTP + 3 Water => 2,5-Diamino-6-hydroxy-4-(5-phosphoribosylamino)-pyrimidine + Formate + 2 proton + Diphosphate  (cytosol)
   Genes: 886726.3.2206.peg
   MetaNetX MNXR2835

11. diaminohydroxyphosphoribosylaminopyrimidine deaminase (DHPPDA), EC 3.5.4.26
   2,5-Diamino-6-hydroxy-4-(5-phosphoribosylamino)-pyrimidine + Water + proton => 5-Amino-6-(5-phosphoribosylamino)uracil + Ammonium  (cytosol)
   Genes: SEEE1725_RS29450 and SEEE1725_RS29450
   MetaNetX MNXR82287

12. GTP diphosphokinase (GTPDPK), EC 2.7.6.5
   ATP + GTP => AMP + Guanosine 3-diphosphate 5-triphosphate + proton  (cytosol)
   Genes: SEEE1725_RS45065 or SEEE1725_RS30985
   MetaNetX MNXR69192

13. 5-Nucleotidase (dTMP) (NTD5_a), EC 3.1.3.35, 3.1.3.5, 3.1.3.89
   Water + NMN => hydrogenphosphate + N-Ribosylnicotinamide  (cytosol)
   Genes: (SEEE1725_RS24945 or SEEE1725_RS31445) or SEEE1725_RS27250
   MetaNetX MNXR15016

Genes: 886726.3.1160_2_5.peg, 886726.3.4226_6.peg, SEEE1725_RS29450, SEEE1725_RS26130, 886726.3.1568_19_17.peg, 886726.3.2206.peg, SEEE1725_RS45065, SEEE1725_RS30985, SEEE1725_RS24945, SEEE1725_RS31445, SEEE1725_RS27250, 886726.3.1161_8.peg, 886726.3.2530_10.peg